# Cardiolipin Biosynthesis CL(12:0/18:0/18:0/i-22:0) (PW267284)

Organism: Mus musculus
Category: Metabolic
Propagated by homology from PW192794

## Description
Cardiolipin (CL) is an important component of the inner mitochondrial membrane where it constitutes about 20% of the total lipid composition. It is essential for the optimal function of numerous enzymes that are involved in mitochondrial energy metabolism (Wikipedia). Cardiolipin biosynthesis occurs mainly in the mitochondria, but there also exists an alternative synthesis route for CDP-diacylglycerol that takes place in the endoplasmic reticulum. This second route may supplement this pathway. All membrane-localized enzymes are coloured dark green in the image. First, dihydroxyacetone phosphate (or glycerone phosphate) from glycolysis is used by the cytosolic enzyme glycerol-3-phosphate dehydrogenase [NAD(+)] to synthesize sn-glycerol 3-phosphate. Second, the mitochondrial outer membrane enzyme glycerol-3-phosphate acyltransferase esterifies an acyl-group to the sn-1 position of sn-glycerol 3-phosphate to form 1-acyl-sn-glycerol 3-phosphate (lysophosphatidic acid or LPA). Third, the enzyme 1-acyl-sn-glycerol-3-phosphate acyltransferase converts LPA into phosphatidic acid (PA or 1,2-diacyl-sn-glycerol 3-phosphate) by esterifying an acyl-group to the sn-2 position of the glycerol backbone. PA is then transferred to the inner mitochondrial membrane to continue cardiolipin synthesis. Fourth, magnesium-dependent phosphatidate cytidylyltransferase catalyzes the conversion of PA into CDP-diacylglycerol. Fifth, CDP-diacylglycerol--glycerol-3-phosphate 3-phosphatidyltransferase synthesizes phosphatidylglycerophosphate (PGP). Sixth, phosphatidylglycerophosphatase and protein-tyrosine phosphatase dephosphorylates PGP to form phosphatidylglycerol (PG). Last, cardiolipin synthase catalyzes the synthesis of cardiolipin by transferring a phosphatidyl group from a second CDP-diacylglycerol to PG. It requires a divalent metal cation cofactor.